Reactions with no subsystem in Vibrio cholerae O395 (part 4 of 4)
Subsystem of Vibrio_cholerae_O395_SEED_model (yw595/SEED), a genome-scale metabolic model of Vibrio cholerae O395. It holds 615 reactions and 325 genes.

reaction | equation | compartment | EC | gene rule | PMID
rxn05430: 14-methyl-3-oxo-pentadecanoyl-ACP:NADP+ oxidoreductase | NADPH + H+ + 14-methyl-3-oxo-pentadecanoyl-ACP <=> NADP + 14-methyl-3-hydroxy-pentadecanoyl-ACP | cytosol | 1.1.1.0 | peg.2256 | -
rxn05431: 14-methyl-3-hydroxy-pentadecanoyl-ACP hydro-lyase | 14-methyl-3-hydroxy-pentadecanoyl-ACP <=> H2O + 14-methyl-trans-pentadec-2-enoyl-ACP | cytosol | 4.2.1.0 | peg.2454 | -
rxn10052: adenylate kinase (Inorganic triphosphate) | AMP + H+ + Triphosphate <=> ADP + PPi | cytosol | 2.7.4.3 | peg.1291 | -
rxn00102: Carbonic acid hydro-lyase | H+ + H2CO3 <=> H2O + CO2 | cytosol | 4.2.1.1 | (peg.723) or (peg.965) | -
rxn05541: Dipeptide transport via ABC system (ala-glu) | H2O [cytosol] + ATP [cytosol] + ala-L-glu-L [extracellular] => ADP [cytosol] + Phosphate [cytosol] + H+ [cytosol] + ala-L-glu-L [cytosol] | several | 3.A.1.5.- | (peg.127) or (peg.129) or (peg.1382 and peg.1383 and peg.1384 and peg.1385 and peg.1386) or (peg.462) | -
rxn05547: Dipeptide transport via ABC system (gly-gln) | H2O [cytosol] + ATP [cytosol] + Gly-Gln [extracellular] => ADP [cytosol] + Phosphate [cytosol] + H+ [cytosol] + Gly-Gln [cytosol] | several | 3.6.3.23, 3.A.1.5.- | (peg.127) or (peg.129) or (peg.1382 and peg.1383 and peg.1384 and peg.1385 and peg.1386) or (peg.462) | -
rxn05219: L-Methionine ABC transport | H2O [cytosol] + ATP [cytosol] + L-Methionine [extracellular] => ADP [cytosol] + Phosphate [cytosol] + L-Methionine [cytosol] + H+ [cytosol] | several | 3.6.3.22 | peg.1226 and peg.1227 and peg.1228 | -
rxn05244: Branched chain amino acid:H+ symporter (Isoleucine) | H+ [extracellular] + L-Isoleucine [extracellular] <=> H+ [cytosol] + L-Isoleucine [cytosol] | several | - | peg.1034 | -
rxn05171: Nitrate-ABC transport | H2O [cytosol] + ATP [cytosol] + Nitrate [extracellular] => ADP [cytosol] + Phosphate [cytosol] + H+ [cytosol] + Nitrate [cytosol] | several | 3.6.3.26, 7.3.2.e | peg.1716 | -
rxn05546: Dipeptide transport via ABC system (gly-asn) | H2O [cytosol] + ATP [cytosol] + gly-asn-L [extracellular] => ADP [cytosol] + Phosphate [cytosol] + H+ [cytosol] + gly-asn-L [cytosol] | several | 3.A.1.5.- | (peg.127) or (peg.129) or (peg.1382 and peg.1383 and peg.1384 and peg.1385 and peg.1386) or (peg.462) | -
rxn03244: (S)-Hydroxydecanoyl-CoA:NAD+ oxidoreductase | NAD + (S)-Hydroxydecanoyl-CoA <=> NADH + H+ + 3-Oxodecanoyl-CoA | cytosol | 1.1.1.35 | (peg.1345) or (peg.3060) | -
rxn05251: FACOAL170(anteiso) | ATP + CoA + H+ + fa12 => PPi + AMP + fa12coa | cytosol | 6.2.1.3 | (peg.119) or (peg.2225) or (peg.2531) or (peg.2659) or (peg.3133) | -
rxn05516: cadmium transport out via ABC system | H2O [cytosol] + ATP [cytosol] + Cd2+ [cytosol] => ADP [cytosol] + Phosphate [cytosol] + H+ [cytosol] + Cd2+ [extracellular] | several | 3.6.3.3, 3.6.3.46, 3.A.3.-.- | (peg.1332) or (peg.2424) | -
rxn05608: Maltotriose transport via ABC system | H2O [cytosol] + ATP [cytosol] + Amylotriose [extracellular] => ADP [cytosol] + Phosphate [cytosol] + H+ [cytosol] + Amylotriose [cytosol] | several | 3.6.3.18 | (peg.189) or (peg.254 and peg.255 and peg.256 and peg.257) | -
rxn00461: Phosphoenolpyruvate:UDP-N-acetyl-D-glucosamine | UDP-N-acetylglucosamine + Phosphoenolpyruvate <=> Phosphate + H+ + UDP-N-acetylglucosamine enolpyruvate | cytosol | 2.5.1.7 | peg.2683 | -
rxn02285: UDP-N-acetylmuramate:NADP+ oxidoreductase | NADPH + H+ + UDP-N-acetylglucosamine enolpyruvate => NADP + UDP-MurNAc | cytosol | 1.1.1.158, 1.3.1.98 | peg.3198 | -
rxn08335: dihydoorotic acid dehydrogenase (quinone8) | S-Dihydroorotate + Ubiquinone-8 => Orotate + Ubiquinol-8 | cytosol | 1.3.3.1, 1.3.5.2 | peg.1812 | -
rxn05417: 6-methyl-heptanoyl-ACP:malonyl-[acyl-carrier-protein] C-acyltransferase (decarboxylating) | H+ + Malonyl-acyl-carrierprotein- + 6-methyl-heptanoyl-ACP => CO2 + ACP + 8-methyl-3-oxo-nonanoyl-ACP | cytosol | 2.3.1.0 | peg.2254 and peg.2258 | -
rxn05418: 8-methyl-3-oxo-nonanoyl-ACP:NADP+ oxidoreductase | NADPH + H+ + 8-methyl-3-oxo-nonanoyl-ACP <=> NADP + 8-methyl-3-hydroxy-nonanoyl-ACP | cytosol | 1.1.1.0 | peg.2256 | -
rxn05419: 8-methyl-3-hydroxy-nonanoyl-ACP hydro-lyase | 8-methyl-3-hydroxy-nonanoyl-ACP <=> H2O + 8-methyl-trans-non-2-enoyl-ACP | cytosol | 4.2.1.0 | peg.2454 | -
rxn05613: L-methionine S-oxide transport via ABC system | H2O [cytosol] + ATP [cytosol] + L-Methionine S-oxide [extracellular] => ADP [cytosol] + Phosphate [cytosol] + H+ [cytosol] + L-Methionine S-oxide [cytosol] | several | - | peg.1226 and peg.1227 and peg.1228 | -
rxn10126: succinate dehyrdogenase | FADH2 + Ubiquinone-8 => FAD + Ubiquinol-8 | cytosol | - | (peg.2318 and peg.2319 and peg.3330 and peg.3331) or (peg.2809 and peg.2810) | -
rxn01217: dCMP aminohydrolase | H2O + H+ + dCMP => NH3 + dUMP | cytosol | 3.5.4.12 | peg.345 | -
rxn01521: 5'-nucleotidase (dUMP) | H2O + dUMP => Phosphate + H+ + Deoxyuridine | cytosol | 3.1.3.5 | (peg.2386) or (peg.2596) or (peg.416) or (peg.479) or (peg.917) | -
rxn09685: deoxyuridine transport in via proton symport | H+ [extracellular] + Deoxyuridine [extracellular] <=> H+ [cytosol] + Deoxyuridine [cytosol] | several | - | (peg.2198 and peg.836) or (peg.2541 and peg.836) | -
rxn08808: Lysophospholipase L1 (2-acylglycerophosphoethanolamine, n-C18:0) (periplasm) | H2O + H+ + L-2-Lysophosphatidylethanolamine => Glycerophosphoethanolamine + ocdca | cytosol | 3.1.1.5 | peg.2934 | -
rxn03250: (S)-Hydroxyhexanoyl-CoA hydro-lyase | (S)-Hydroxyhexanoyl-CoA <=> H2O + (2E)-Hexenoyl-CoA | cytosol | 4.2.1.17 | (peg.1345) or (peg.3060) | -
rxn10010: acyl-CoA dehydrogenase (hexanoyl-CoA) | NADH + H+ + (2E)-Hexenoyl-CoA => NAD + Hexanoyl-CoA | cytosol | 1.3.99.3 | (peg.2029) or (peg.2437) | -
rxn00083: NADPH:NAD+ oxidoreductase (B-specific) | NAD + NADPH <=> NADH + NADP | cytosol | 1.6.1.2 | (peg.2921) or (peg.431) or (peg.432) | -
rxn00669: Propanoate:CoA ligase (ADP-forming) | ATP + CoA + Propionate <=> ADP + Phosphate + Propionyl-CoA | cytosol | 6.2.1.13 | peg.1691 and peg.3182 | -
rxn05202: Xanthine ion-coupled transport | H+ [extracellular] + XAN [extracellular] <=> H+ [cytosol] + XAN [cytosol] | several | 2.A.40.-.- | peg.2860 | -
rxn05537: Dipeptide transport via ABC system (gly-asp) | H2O [cytosol] + ATP [cytosol] + gly-asp-L [extracellular] => ADP [cytosol] + Phosphate [cytosol] + H+ [cytosol] + gly-asp-L [cytosol] | several | 3.6.3.23 | (peg.127) or (peg.129) or (peg.1382 and peg.1383 and peg.1384 and peg.1385 and peg.1386) or (peg.462) | -
rxn10343: Mercury (Hg+2) ABC transporter | H2O [cytosol] + ATP [cytosol] + Hg2+ [cytosol] => ADP [cytosol] + Phosphate [cytosol] + H+ [cytosol] + Hg2+ [extracellular] | several | - | (peg.1332) or (peg.2424) | -
rxn05154: L-Arginine-ABC transport | H2O [cytosol] + ATP [cytosol] + L-Arginine [extracellular] => ADP [cytosol] + Phosphate [cytosol] + L-Arginine [cytosol] + H+ [cytosol] | several | 3.6.3.21, 3.A.1.3.- | (peg.607 and peg.608) or (peg.610) | -
rxn05188: Ferrichrome ABC transport | H2O [cytosol] + ATP [cytosol] + Ferrichrome [extracellular] => ADP [cytosol] + Phosphate [cytosol] + H+ [cytosol] + Ferrichrome [cytosol] | several | - | peg.3089 and peg.3090 and peg.3091 | -
rxn00303: ATP:GTP 3'-pyrophosphotransferase | ATP + GTP <=> AMP + Guanosine 5'-triphosphate,3'-diphosphate | cytosol | 2.7.6.5 | (peg.2630) or (peg.2858) | -
rxn02449: Guanosine 3'-diphosphate 5'-triphosphate 5'-phosphohydrolase | H2O + Guanosine 5'-triphosphate,3'-diphosphate => Phosphate + H+ + Guanosine 3',5'-bis(diphosphate) | cytosol | 3.6.1.11 | peg.3187 | -
rxn00242: Guanosine-3',5'-bis(diphosphate) 3'-pyrophosphohydrolase | H2O + Guanosine 3',5'-bis(diphosphate) => PPi + GDP | cytosol | 3.1.7.2 | peg.2858 | -
rxn05425: 10-methyl-undecanoyl-ACP:malonyl-[acyl-carrier-protein] C-acyltransferase (decarboxylating) | H+ + Malonyl-acyl-carrierprotein- + 10-methyl-undecanoyl-ACP => CO2 + ACP + 12-methyl-3-oxo-tridecanoyl-ACP | cytosol | 2.3.1.0 | peg.2254 and peg.2258 | -
rxn05426: 12-methyl-3-oxo-tridecanoyl-ACP:NADP+ oxidoreductase | NADPH + H+ + 12-methyl-3-oxo-tridecanoyl-ACP <=> NADP + 12-methyl-3-hydroxy-tridecanoyl-ACP | cytosol | 1.1.1.0 | peg.2256 | -
rxn05427: 12-methyl-3-hydroxy-tridecanoyl-ACP hydro-lyase | 12-methyl-3-hydroxy-tridecanoyl-ACP <=> H2O + 12-methyl-trans-tridec-2-enoyl-ACP | cytosol | 4.2.1.0 | peg.2454 | -
rxn05602: L-lactate reversible transport via proton symport | H+ [extracellular] + L-Lactate [extracellular] <=> H+ [cytosol] + L-Lactate [cytosol] | several | - | peg.226 | -
rxn06526: NADPH:protein-disulfide oxidoreductase | NADP + Protein dithiol <=> NADPH + H+ + Protein disulfide | cytosol | 1.8.1.8 | peg.2850 | -
rxn03406: Undecaprenyl-diphospho-N-acetylmuramoyl-(N-acetylglucosamine)- | ATP + NH3 + Undecaprenyl-diphospho-N-acetylmuramoyl-(N-acetylglucosamine)-L-alanyl-D-glutamyl-L-lysyl-D-alanyl-D-alanine => ADP + Phosphate + H+ + Undecaprenyl-diphospho-N-acetylmuramoyl-(N-acetylglucosamine)-L-alanyl-D-glutaminyl-L-lysyl-D-alanyl-D-alanine | cytosol | 6.3.1.2 | peg.2893 | -
rxn05542: Dipeptide transport via ABC system (ala-gly) | H2O [cytosol] + ATP [cytosol] + L-alanylglycine [extracellular] => ADP [cytosol] + Phosphate [cytosol] + H+ [cytosol] + L-alanylglycine [cytosol] | several | 3.6.3.23, 3.A.1.5.- | (peg.127) or (peg.129) or (peg.1382 and peg.1383 and peg.1384 and peg.1385 and peg.1386) or (peg.462) | -
rxn05421: 8-methyl-nonanoyl-ACP:malonyl-[acyl-carrier-protein] C-acyltransferase (decarboxylating) | H+ + Malonyl-acyl-carrierprotein- + 8-methyl-nonanoyl-ACP => CO2 + ACP + 10-methyl-3-oxo-undecanoyl-ACP | cytosol | 2.3.1.0 | peg.2254 and peg.2258 | -
rxn05422: 10-methyl-3-oxo-undecanoyl-ACP:NADP+ oxidoreductase | NADPH + H+ + 10-methyl-3-oxo-undecanoyl-ACP <=> NADP + 10-methyl-3-hydroxy-undecanoyl-ACP | cytosol | 1.1.1.0 | peg.2256 | -
rxn05423: 10-methyl-3-hydroxy-undecanoyl-ACP hydro-lyase | 10-methyl-3-hydroxy-undecanoyl-ACP <=> H2O + 10-methyl-trans-undec-2-enoyl-ACP | cytosol | 4.2.1.0 | peg.2454 | -
rxn03245: (S)-Hydroxydecanoyl-CoA hydro-lyase | (S)-Hydroxydecanoyl-CoA <=> H2O + (2E)-Decenoyl-CoA | cytosol | 4.2.1.17 | (peg.1345) or (peg.3060) | -
rxn10012: acyl-CoA dehydrogenase (decanoyl-CoA) | NADH + H+ + (2E)-Decenoyl-CoA => NAD + Decanoyl-CoA | cytosol | 1.3.99.3 | (peg.2029) or (peg.2437) | -
rxn03446: O-Phospho-4-hydroxy-L-threonine phospho-lyase (adding water) | H2O + 4-(Phosphonooxy)-threonine => Phosphate + H+ + 4-Hydroxy-L-threonine | cytosol | 4.2.3.1 | peg.2549 | -
rxn05162: D-Galactose ABC transport | H2O [cytosol] + ATP [cytosol] + Galactose [extracellular] => ADP [cytosol] + Phosphate [cytosol] + H+ [cytosol] + Galactose [cytosol] | several | - | peg.1678 and peg.1679 and peg.1680 | -
rxn10147: Cob(1)alamin transport via ABC system | H2O [cytosol] + ATP [cytosol] + Cbl [extracellular] => ADP [cytosol] + Phosphate [cytosol] + H+ [cytosol] + Cbl [cytosol] | several | 3.6.3.33 | peg.1604 and peg.1605 and peg.2564 and peg.2900 | -
rxn09687: deoxyinosine transport in via proton symport | H+ [extracellular] + Deoxyinosine [extracellular] <=> H+ [cytosol] + Deoxyinosine [cytosol] | several | - | (peg.2198 and peg.836) or (peg.2541 and peg.836) | -
rxn10113: cytochrome oxidase bo3 (ubiquinol-8: 2.5 protons) | 0.5 O2 [cytosol] + 2.5 H+ [cytosol] + Ubiquinol-8 [cytosol] => H2O [cytosol] + 2.5 H+ [extracellular] + Ubiquinone-8 [cytosol] | several | - | (peg.1553 and peg.1554) or (peg.1882 and peg.1883) or (peg.2100 and peg.2101) or (peg.320 and peg.321) or (peg.3330) or (peg.953) | -
rxn05663: L-tryptophan transport in via proton symport | L-Tryptophan [extracellular] + H+ [extracellular] <=> L-Tryptophan [cytosol] + H+ [cytosol] | several | 2.A.3.1.- | peg.850 | -
rxn05176: Thiosulfate-ABC transport | H2O [cytosol] + ATP [cytosol] + H2S2O3 [extracellular] => ADP [cytosol] + Phosphate [cytosol] + H+ [cytosol] + H2S2O3 [cytosol] | several | 3.6.3.25, 7.3.2.d | (peg.924) or (peg.927) | -
rxn05535: Dipeptide transport via ABC system (gly-met) | H2O [cytosol] + ATP [cytosol] + Gly-Met [extracellular] => ADP [cytosol] + Phosphate [cytosol] + H+ [cytosol] + Gly-Met [cytosol] | several | 3.6.3.23, 3.A.1.5.- | (peg.127) or (peg.129) or (peg.1382 and peg.1383 and peg.1384 and peg.1385 and peg.1386) or (peg.462) | -
rxn00295: UDP-N-acetyl-D-glucosamine 4-epimerase | UDP-N-acetylglucosamine <=> UDP-N-acetyl-D-galactosamine | cytosol | 5.1.3.7 | (peg.3140) or (peg.620) | -
rxn03249: (S)-Hydroxyhexanoyl-CoA:NAD+ oxidoreductase | NAD + (S)-Hydroxyhexanoyl-CoA <=> NADH + H+ + 3-Oxohexanoyl-CoA | cytosol | 1.1.1.35 | (peg.1345) or (peg.3060) | -
rxn05317: DADNt2 | H+ [extracellular] + Deoxyadenosine [extracellular] <=> H+ [cytosol] + Deoxyadenosine [cytosol] | several | - | (peg.2198 and peg.836) or (peg.2541 and peg.836) | -
rxn05543: Dipeptide transport via ABC system (ala-his) | H2O [cytosol] + ATP [cytosol] + Ala-His [extracellular] => ADP [cytosol] + Phosphate [cytosol] + H+ [cytosol] + Ala-His [cytosol] | several | 3.6.3.23, 3.A.1.5.- | (peg.127) or (peg.129) or (peg.1382 and peg.1383 and peg.1384 and peg.1385 and peg.1386) or (peg.462) | -
rxn03240: (S)-3-Hydroxyhexadecanoyl-CoA hydro-lyase | (S)-3-Hydroxyhexadecanoyl-CoA <=> H2O + (2E)-Hexadecenoyl-CoA | cytosol | 4.2.1.17 | (peg.1345) or (peg.3060) | -
rxn05732: acyl-CoA dehydrogenase (hexadecanoyl-CoA) | NADH + H+ + (2E)-Hexadecenoyl-CoA => NAD + Palmitoyl-CoA | cytosol | 1.3.99.3 | (peg.2029) or (peg.2437) | -
rxn10181: NMN permease | Nicotinamide ribonucleotide [extracellular] <=> Nicotinamide ribonucleotide [cytosol] | several | - | peg.5 | -
rxn00105: ATP:nicotinamide-nucleotide adenylyltransferase | ATP + Nicotinamide ribonucleotide <=> NAD + PPi | cytosol | 2.7.7.18 | peg.779 | -
rxn01670: Nicotinamide ribonucleotide phosphohydrolase | H2O + Nicotinamide ribonucleotide => Phosphate + H+ + N-Ribosylnicotinamide | cytosol | 3.1.3.5 | (peg.2386) or (peg.2596) or (peg.416) | -
rxn12849: Gly-Leu ABC transporters | H2O [cytosol] + ATP [cytosol] + Gly-Leu [extracellular] => ADP [cytosol] + Phosphate [cytosol] + Gly-Leu [cytosol] | several | 3.A.1.5.- | (peg.127) or (peg.129) or (peg.1382 and peg.1383 and peg.1384 and peg.1385 and peg.1386) or (peg.462) | -
rxn10344: Lead (Pb+2) ABC transporter | H2O [cytosol] + ATP [cytosol] + Pb [cytosol] => ADP [cytosol] + Phosphate [cytosol] + H+ [cytosol] + Pb [extracellular] | several | - | (peg.1332) or (peg.2424) | -
rxn05318: ADNt2r | H+ [extracellular] + Adenosine [extracellular] <=> H+ [cytosol] + Adenosine [cytosol] | several | - | (peg.2198 and peg.836) or (peg.2541 and peg.836) | -
rxn05533: Dipeptide transport via ABC system (ala-asp) | H2O [cytosol] + ATP [cytosol] + ala-L-asp-L [extracellular] => ADP [cytosol] + Phosphate [cytosol] + H+ [cytosol] + ala-L-asp-L [cytosol] | several | 3.6.3.23, 3.A.1.5.- | (peg.127) or (peg.129) or (peg.1382 and peg.1383 and peg.1384 and peg.1385 and peg.1386) or (peg.462) | -
rxn05250: FACOAL160(ISO) | ATP + CoA + H+ + fa6 => PPi + AMP + fa6coa | cytosol | 6.2.1.3 | (peg.119) or (peg.2225) or (peg.2531) or (peg.2659) or (peg.3133) | -
rxn10174: maltohexaose transport via ABC system | H2O [cytosol] + ATP [cytosol] + Maltohexaose [extracellular] => ADP [cytosol] + Phosphate [cytosol] + H+ [cytosol] + Maltohexaose [cytosol] | several | - | (peg.189) or (peg.254) or (peg.255) or (peg.256 and peg.257) | -
rxn05170: Maltose-ABC transport | H2O [cytosol] + ATP [cytosol] + Maltose [extracellular] => ADP [cytosol] + Phosphate [cytosol] + H+ [cytosol] + Maltose [cytosol] | several | 3.6.3.18, 3.6.3.19, 3.A.1.1.- | (peg.189) or (peg.254) or (peg.255 and peg.256 and peg.257) | -
rxn12850: Gly-Phe ABC transporters | H2O [cytosol] + ATP [cytosol] + Gly-Phe [extracellular] => ADP [cytosol] + Phosphate [cytosol] + Gly-Phe [cytosol] | several | 3.A.1.5.- | (peg.127) or (peg.129) or (peg.1382 and peg.1383 and peg.1384 and peg.1385 and peg.1386) or (peg.462) | -
rxn01093: ATP:2,3-dihydroxybenzoate adenylyltransferase | ATP + H+ + 2,3-Dihydroxybenzoate <=> PPi + (2,3-Dihydroxybenzoyl)adenylate | cytosol | 6.3.2.- | peg.1125 | -
rxn05177: Thiamin-ABC transport | H2O [cytosol] + ATP [cytosol] + Thiamin [extracellular] => ADP [cytosol] + Phosphate [cytosol] + H+ [cytosol] + Thiamin [cytosol] | several | 7.6.2.p | peg.2702 and peg.2703 and peg.2704 | -
rxn02521: 2',3'-Cyclic AMP 3'-nucleotidohydrolase | H2O + 2',3'-Cyclic AMP => 3'-AMP | cytosol | 3.1.4.16 | (peg.2596) or (peg.2723) | -
rxn02177: Isochorismate pyruvate-hydrolase | H2O + Isochorismate => Pyruvate + 2,3-Dihydroxy-2,3-dihydrobenzoate | cytosol | 3.3.2.1 | peg.1124 | -
rxn00095: P1,P4-Bis(5'-nucleosyl)-tetraphosphate nucleotidebisphosphohydrolase | H2O + AppppA => 2 ADP | cytosol | 3.6.1.41 | peg.3302 | -
rxn02911: (S)-3-Hydroxydodecanoyl-CoA hydro-lyase | (S)-3-Hydroxydodecanoyl-CoA <=> H2O + (2E)-Dodecenoyl-CoA | cytosol | 4.2.1.17 | (peg.1345) or (peg.3060) | -
rxn10013: acyl-CoA dehydrogenase (dodecanoyl-CoA) | NADH + H+ + (2E)-Dodecenoyl-CoA => NAD + Lauroyl-CoA | cytosol | 1.3.99.3 | (peg.2029) or (peg.2437) | -
rxn05163: Putrescine-ABC transport | H2O [cytosol] + ATP [cytosol] + Putrescine [extracellular] => ADP [cytosol] + Phosphate [cytosol] + H+ [cytosol] + Putrescine [cytosol] | several | 3.6.3.31 | (peg.116) or (peg.1762 and peg.1763 and peg.1764 and peg.1765 and peg.1766) | -
rxn05515: Cobalamin uptake in via ABC transport | H2O [cytosol] + ATP [cytosol] + Vitamin B12r [extracellular] => ADP [cytosol] + Phosphate [cytosol] + H+ [cytosol] + Vitamin B12r [cytosol] | several | 3.6.3.33 | peg.1604 and peg.1605 and peg.2564 | -
rxn03247: (S)-Hydroxyoctanoyl-CoA hydro-lyase | (S)-Hydroxyoctanoyl-CoA <=> H2O + (2E)-Octenoyl-CoA | cytosol | 4.2.1.17 | (peg.1345) or (peg.3060) | -
rxn10011: acyl-CoA dehydrogenase (octanoyl-CoA) | NADH + H+ + (2E)-Octenoyl-CoA => NAD + Octanoyl-CoA | cytosol | 1.3.99.3 | (peg.2029) or (peg.2437) | -
rxn01360: (S)-Dihydroorotate:oxygen oxidoreductase | O2 + S-Dihydroorotate => H2O2 + Orotate | cytosol | 1.3.3.1 | peg.1812 | -
rxn06777: (S)-3-Hydroxytetradecanoyl-CoA:NAD+ oxidoreductase | NAD + (S)-3-Hydroxytetradecanoyl-CoA <=> NADH + H+ + 3-Oxotetradecanoyl-CoA | cytosol | 1.1.1.35 | (peg.1345) or (peg.3060) | -
rxn05545: Dipeptide transport via ABC system (ala-thr) | H2O [cytosol] + ATP [cytosol] + ala-L-Thr-L [extracellular] => ADP [cytosol] + Phosphate [cytosol] + H+ [cytosol] + ala-L-Thr-L [cytosol] | several | 3.A.1.5.- | (peg.127) or (peg.129) or (peg.1382 and peg.1383 and peg.1384 and peg.1385 and peg.1386) or (peg.462) | -
rxn05183: D-Methionine-ABC transport | H2O [cytosol] + ATP [cytosol] + D-Methionine [extracellular] => ADP [cytosol] + Phosphate [cytosol] + H+ [cytosol] + D-Methionine [cytosol] | several | 7.4.2.j | peg.1226 and peg.1227 and peg.1228 | -
rxn05538: Dipeptide transport via ABC system (gly-pro-L) | H2O [cytosol] + ATP [cytosol] + gly-pro-L [extracellular] => ADP [cytosol] + Phosphate [cytosol] + H+ [cytosol] + gly-pro-L [cytosol] | several | 3.A.1.5.- | (peg.127) or (peg.129) or (peg.1382 and peg.1383 and peg.1384 and peg.1385 and peg.1386) or (peg.462) | -
rxn12638: aminopeptidase | H2O + gly-pro-L => Glycine + H+ + L-Proline | cytosol | - | (peg.1109) or (peg.1815) or (peg.2466) or (peg.2481) or (peg.2671) or (peg.2764) | -
rxn02400: Nicotinate D-ribonucleotide phosphohydrolase | H2O + Nicotinate ribonucleotide => Phosphate + H+ + Nicotinate D-ribonucleoside | cytosol | 3.1.3.5 | (peg.2386) or (peg.2596) or (peg.416) | -
rxn01647: Nicotinate D-ribonucleoside:orthophosphate ribosyltransferase | Phosphate + Nicotinate D-ribonucleoside <=> Niacin + Ribose 1-phosphate | cytosol | 2.4.2.1 | (peg.2537) or (peg.71) | -
rxn08710: heptosyltransferase I (LPS core synthesis) | kdo2-lipid a + ADP-L-glycero-D-manno-heptose <=> ADP + heptosyl-kdo2-lipidA | cytosol | 2.4.1.- | peg.3111 | -
rxn08711: heptosyltransferase II (LPS core synthesis) | ADP-L-glycero-D-manno-heptose + heptosyl-kdo2-lipidA <=> ADP + heptosyl-heptosyl-kdo2-lipidA | cytosol | 2.4.1.- | peg.3109 | -
rxn08708: LPS heptose kinase I (LPS core synthesis) | ATP + heptosyl-heptosyl-kdo2-lipidA <=> ADP + phospho-heptosyl-heptosyl-kdo2-lipidA | cytosol | 2.7.-.- | INITIALGAPFILLING | -
rxn08712: heptosyltransferase III (LPS core synthesis) | ADP-L-glycero-D-manno-heptose + phospho-heptosyl-heptosyl-kdo2-lipidA <=> ADP + heptosyl-phospho-heptosyl-heptosyl-kdo2-lipidA | cytosol | 2.4.1.- | INITIALGAPFILLING | -
rxn08709: LPS heptose kinase II (LPS core synthesis) | ATP + heptosyl-phospho-heptosyl-heptosyl-kdo2-lipidA <=> ADP + phospho-heptosyl-phospho-heptosyl-heptosyl-kdo2-lipidA | cytosol | - | INITIALGAPFILLING | -
rxn08954: 3-deoxy-D-manno-octulosonic acid transferase III (LPS core biosynthesis) | CMP-KDO + phospho-heptosyl-phospho-heptosyl-heptosyl-kdo2-lipidA <=> CMP + kdo-phospho-heptosyl-phospho-heptosyl-heptosyl-kdo2-lipidA | cytosol | - | INITIALGAPFILLING | -
rxn10118: hydrogenase (ubiquinone-8: 2 protons) | 2 H+ [cytosol] + H2 [cytosol] + Ubiquinone-8 [cytosol] => 2 H+ [extracellular] + Ubiquinol-8 [cytosol] | several | 1.18.99.1 | (peg.1883) or (peg.2101) or (peg.321) | -
rxn00001: Pyrophosphate phosphohydrolase | H2O + PPi => 2 Phosphate + 2 H+ | cytosol | 3.6.1.1 | (peg.1985) or (peg.2708) | -
rxn05312: PIt6 | Phosphate [cytosol] + H+ [cytosol] => Phosphate [extracellular] + H+ [extracellular] | several | 2.A.20.-.- | peg.2622 | -
rxn05172: Taurine-ABC transport | H2O [cytosol] + ATP [cytosol] + Taurine [extracellular] => ADP [cytosol] + Phosphate [cytosol] + H+ [cytosol] + Taurine [cytosol] | several | 3.6.3.36, 3.A.1.17.- | peg.1716 | -
rxn05687: Putrescine transport in via proton symport | H+ [extracellular] + Putrescine [extracellular] => H+ [cytosol] + Putrescine [cytosol] | several | - | peg.160 | -
rxn02898: O-Succinylbenzoyl-CoA 1,4-dihydroxy-2-naphthoate-lyase | Succinylbenzoyl-CoA => CoA + 1-4-Dihydroxy-2-naphthoate | cytosol | 4.1.3.36 | peg.2214 | -
rxn05540: Dipeptide transport via ABC system (ala-gln) | H2O [cytosol] + ATP [cytosol] + Ala-Gln [extracellular] => ADP [cytosol] + Phosphate [cytosol] + H+ [cytosol] + Ala-Gln [cytosol] | several | 3.6.3.23, 3.A.1.5.- | (peg.127) or (peg.129) or (peg.1382 and peg.1383 and peg.1384 and peg.1385 and peg.1386) or (peg.462) | -
rxn00851: D-AlanineD-Alanine ligase (ADP-forming) | ATP + 2 D-Alanine => ADP + Phosphate + H+ + Ala-Ala | cytosol | 6.3.2.4 | peg.446 | -
rxn03164: UDP-N-acetylmuramoyl-L-alanyl-D-glutamyl-meso-2,6- | ATP + Ala-Ala + UDP-N-acetylmuramoyl-L-alanyl-D-gamma-glutamyl-meso-2-6-diaminopimelate => ADP + Phosphate + H+ + UDP-N-acetylmuramoyl-L-alanyl-D-glutamyl-6-carboxy-L-lysyl-D-alanyl- D-alanine | cytosol | 6.3.2.15 | peg.2587 | -
rxn05669: L-valine transport in via proton symport | H+ [extracellular] + L-Valine [extracellular] <=> H+ [cytosol] + L-Valine [cytosol] | several | - | peg.1034 | -
rxn05205: Deoxycytidine ion-coupled transport | H+ [extracellular] + Deoxycytidine [extracellular] <=> H+ [cytosol] + Deoxycytidine [cytosol] | several | - | (peg.2198 and peg.836) or (peg.2541 and peg.836) | -
rxn00062: ATP phosphohydrolase (protein-secreting) | H2O + ATP => ADP + Phosphate + H+ | cytosol | 3.6.1.3 | none (spontaneous) | -
rxn01208: 2-Oxo-4-methyl-3-carboxypentanoate decarboxylation | H+ + 2-isopropyl-3-oxosuccinate => CO2 + 4MOP | cytosol | - | none (spontaneous) | -
rxn07432 | TPP + H+ + 4MOP => CO2 + 3-Methyl-1-hydroxybutyl-TPP | cytosol | 1.2.4.4 | GAPFILLING | -
rxn07433 | Lipoamide + 3-Methyl-1-hydroxybutyl-TPP <=> TPP + S-(3-Methylbutanoyl)-dihydrolipoamide-E | cytosol | 1.2.4.4 | GAPFILLING | -
rxn06586: 3-methylbutanoyl-CoA:enzyme N6-(dihydrolipoyl)lysine | Dihydrolipoamide + Isovaleryl-CoA <=> CoA + S-(3-Methylbutanoyl)-dihydrolipoamide-E | cytosol | 2.3.1.168 | GAPFILLING | -
rxn04132 | H2O + 5-Hydroxyisourate => CO2 + (R)-Allantoin | cytosol | - | none (spontaneous) | -
rxn04133 | H2O + 5-Hydroxyisourate => CO2 + Allantoin | cytosol | - | none (spontaneous) | -
rxn05319: H2Ot5 | H2O [cytosol] => H2O [extracellular] | several | - | none (spontaneous) | -
rxn05467: CO2 transport via diffusion | CO2 [extracellular] <=> CO2 [cytosol] | several | - | none (spontaneous) | -
rxn05468: O2 transport via diffusion | O2 [extracellular] <=> O2 [cytosol] | several | - | none (spontaneous) | -
rxn02374: L-glutamate 5-semialdehyde dehydratase (spontaneous) | L-Glutamate5-semialdehyde => H2O + H+ + 1-Pyrroline-5-carboxylate | cytosol | - | none (spontaneous) | -
rxn05116 | H+ + 2-Amino-3-oxo-4-phosphonooxybutyrate => CO2 + 3-Amino-2-oxopropyl phosphate | cytosol | - | none (spontaneous) | -
rxn03012 | L-2-Amino-6-oxopimelate => H2O + H+ + tetrahydrodipicolinate | cytosol | 3.5.99.- | none (spontaneous) | -
rxn05064: carbamate hydro-lyase | 2 H+ + Carbamate <=> CO2 + NH3 | cytosol | 4.2.1.104 | none (spontaneous) | -
rxn02666: L-2-amino-3-oxobutanoate decarboxylation (spontaneous) | H+ + L-2-Amino-acetoacetate => CO2 + Aminoacetone | cytosol | - | none (spontaneous) | -
rxn04457 | H+ + 5-Hydroxy-2-oxo-4-ureido-2,5-dihydro-1H-imidazole-5-carboxylate => CO2 + (R)-Allantoin | cytosol | - | none (spontaneous) | -
rxn04456 | H+ + 5-Hydroxy-2-oxo-4-ureido-2,5-dihydro-1H-imidazole-5-carboxylate => CO2 + Allantoin | cytosol | 4.1.1.- | none (spontaneous) | -
rxn01664: 2-Aminoadipate 6-semialdehyde | 2-Aminoadipate 6-semialdehyde => H2O + H+ + delta1-Piperideine-6-L-carboxylate | cytosol | 1.4.1.18 | none (spontaneous) | -
rxn02916: 6-Amino-2-oxohexanoate cyclation | 2-Oxo-6-aminocaproate => H2O + H+ + delta1-Piperideine-2-carboxylate | cytosol | - | none (spontaneous) | -
rxn05667: Urea transport via facilitate diffusion | Urea [extracellular] <=> Urea [cytosol] | several | - | none (spontaneous) | -
rxn10473: chlorideion transport out via diffusion | Cl- [extracellular] <=> Cl- [cytosol] | several | - | UNIVERSAL | -
rxn10571: magnesium transport via ABC system | H2O [cytosol] + ATP [cytosol] + Mg_Mg [extracellular] => ADP [cytosol] + Phosphate [cytosol] + H+ [cytosol] + Mg_Mg [cytosol] | several | 3.6.3.2, 7.2.2.m | UNIVERSAL | -
rxn05195: Fe3+-ABC transport | H2O [cytosol] + ATP [cytosol] + fe3 [extracellular] => ADP [cytosol] + Phosphate [cytosol] + H+ [cytosol] + fe3 [cytosol] | several | 3.6.3.30, 7.2.2.e | UNIVERSAL | -
rxn00979: glycolaldehyde:NAD+ oxidoreductase | H2O + NAD + Glycolaldehyde <=> NADH + 2 H+ + Glycolate | cytosol | 1.2.1.21 | GAPFILLING | -
rxn00512: Glycolate:NAD+ oxidoreductase | NAD + Glycolate <=> NADH + Glyoxalate + H+ | cytosol | 1.1.1.26 | peg.2674 | -
rxn05734: aldehyde dehydrogenase (glyoxylate, NAD) | H2O + NAD + Glyoxalate <=> NADH + 2 H+ + Oxalate | cytosol | - | (peg.1161) or (peg.158) or (peg.2081) | -
rxn00324: Glycolate:NADP+ oxidoreductase | NADP + Glycolate <=> NADPH + Glyoxalate + H+ | cytosol | 1.1.1.79 | peg.2674 | -
rxn02270: (S)-2-methylbutanoyl-CoA:acceptor 2,3-oxidoreductase | FAD + 2-Methylbutyryl-CoA <=> FADH2 + Tiglyl-CoA | cytosol | 1.3.99.3 | GAPFILLING | -
rxn03167: 2-Amino-4-hydroxy-6-(erythro-1,2,3-trihydroxypropyl) | 3 H2O + 7,8-Dihydroneopterin 3'-triphosphate => 3 Phosphate + 3 H+ + Dihydroneopterin | cytosol | 3.1.3.1 | GAPFILLING | -
rxn05039: pyrimidine phosphatase | H2O + 5-Amino-6--5-phosphoribitylaminouracil => Phosphate + H+ + 4--1-D-Ribitylamino-5-aminouracil | cytosol | 3.1.3.- | GAPFILLING | -
rxn05149: Manganese-ABC transport | H2O [cytosol] + ATP [cytosol] + Mn2+ [extracellular] => ADP [cytosol] + Phosphate [cytosol] + Mn2+ [cytosol] + H+ [cytosol] | several | 3.6.3.35, 3.A.1.15.-, 7.2.2.c | GAPFILLING | -
rxn05166: Cobalt-ABC transport | H2O [cytosol] + ATP [cytosol] + Co2+ [extracellular] => ADP [cytosol] + Phosphate [cytosol] + H+ [cytosol] + Co2+ [cytosol] | several | - | GAPFILLING | -
rxn05325: Octanoyl-[acyl-carrier protein]:malonyl-CoA | NADH + H+ + (2E)-Octenoyl-[acp] => NAD + Octanoyl-ACP | cytosol | 1.3.1.9 | GAPFILLING | -
rxn05326: Hexanoyl-[acyl-carrier protein]:malonyl-CoA | NADH + H+ + (2E)-Hexenoyl-[acp] => NAD + Hexanoyl-ACP | cytosol | 1.3.1.9 | GAPFILLING | -
rxn05353: Butyryl-[acyl-carrier protein]:malonyl-CoA | NADPH + H+ + But-2-enoyl-[acyl-carrier protein] => NADP + Butyryl-ACP | cytosol | 1.3.1.10 | GAPFILLING | -
rxn05355: Dodecanoyl-[acyl-carrier protein]: malonyl-CoA | NADPH + H+ + (2E)-Dodecenoyl-[acp] => NADP + Dodecanoyl-ACP | cytosol | 1.3.1.10 | GAPFILLING | -
rxn05356: Decanoyl-[acyl-carrier protein]:malonyl-CoA | NADPH + H+ + (2E)-Decenoyl-[acp] => NADP + Decanoyl-ACP | cytosol | 1.3.1.10 | GAPFILLING | -
rxn05481: 5-Methylthio-D-ribose transport in/out via proton symport | H+ [extracellular] + 5-Methylthio-D-ribose [extracellular] <=> H+ [cytosol] + 5-Methylthio-D-ribose [cytosol] | several | - | GAPFILLING | -
rxn10447: calcium transport via ABC system | H2O [cytosol] + ATP [cytosol] + Ca2+ [extracellular] => ADP [cytosol] + Phosphate [cytosol] + Ca2+ [cytosol] + H+ [cytosol] | several | 3.6.3.- | GAPFILLING | -
rxn00065: ATP pyrophosphate-lyase (cyclizing) | ATP => PPi + cAMP | cytosol | 4.6.1.1 | (peg.2620) or (peg.2945) | -
rxn05644: D-ribose transport out via ABC system | H2O [cytosol] + ATP [cytosol] + D-Ribose [cytosol] => ADP [cytosol] + Phosphate [cytosol] + H+ [cytosol] + D-Ribose [extracellular] | several | 3.A.1.2.- | peg.10 and peg.11 and peg.8 and peg.9 | -
rxn05160: D-Ribose ABC transport | H2O [cytosol] + ATP [cytosol] + D-Ribose [extracellular] => ADP [cytosol] + Phosphate [cytosol] + H+ [cytosol] + D-Ribose [cytosol] | several | 3.6.3.17 | peg.10 and peg.11 and peg.8 and peg.9 | -
rxn10481: Copper transport via ABC system | H2O [cytosol] + ATP [cytosol] + Cu2+ [extracellular] => ADP [cytosol] + Phosphate [cytosol] + Cu2+ [cytosol] + H+ [cytosol] | several | - | (peg.1332) or (peg.1774) or (peg.2424) | -
rxn05528: Copper export via ATPase | H2O [cytosol] + ATP [cytosol] + Cu2+ [cytosol] => ADP [cytosol] + Phosphate [cytosol] + Cu2+ [extracellular] + H+ [cytosol] | several | 3.6.3.-, 3.6.3.4, 3.A.3.-.- | (peg.1332) or (peg.1774) or (peg.2424) | -